One subsystem of BiGGr 2067421_3, a genome-scale metabolic model of Escherichia coli O25:H4 (genome 2067421.3): 29 reactions and 10 genes.
The model file names no subsystems; reactions are grouped by the subsystem or pathway that their identifiers have in BiGG, VMH, KEGG or MetaCyc, so a group may be only a fragment of its pathway.

- oleoyl-CoA(4-) <=> trans-2-octadecenoyl-CoA(4-) in the cytosol. 3-cis-2-trans-enoyl-CoA isomerase (EC 5.3.3.8), encoded by MGNJPJKJ_04691.
- (3S)-3-hydroxyoctadecanoyl-CoA(4-) <=> H2O + trans-2-octadecenoyl-CoA(4-) in the cytosol. 3-hydroxyacyl-CoA dehydratase (3-hydroxyoctadecanoyl-CoA) (EC 4.2.1.134, 4.2.1.17), encoded by MGNJPJKJ_01471 or MGNJPJKJ_04691. Rhea 78603.
- (9Z)-myristoleoyl-CoA(4-) <=> trans-tetradec-2-enoyl-CoA(4-) in the cytosol. 3-cis-2-trans-enoyl-CoA isomerase (EC 5.3.3.8), encoded by MGNJPJKJ_04691.
- (S)-3-hydroxytetradecanoyl-CoA(4-) <=> H2O + trans-tetradec-2-enoyl-CoA(4-) in the cytosol. 3-hydroxyacyl-CoA dehydratase (3-hydroxytetradecanoyl-CoA) (EC 4.2.1.17, 4.2.1.74), encoded by MGNJPJKJ_01471 or MGNJPJKJ_04691. Rhea 31171.
- palmitoleoyl-CoA(4-) <=> (E)-hexadec-2-enoyl-CoA(4-) in the cytosol. 3-cis-2-trans-enoyl-CoA isomerase (EC 5.3.3.8), encoded by MGNJPJKJ_04691. Rhea 28771.
- (S)-3-hydroxypalmitoyl-CoA(4-) <=> H2O + (E)-hexadec-2-enoyl-CoA(4-) in the cytosol. 3-hydroxyacyl-CoA dehydratase (3-hydroxyhexadecanoyl-CoA) (EC 4.2.1.17, 4.2.1.74), encoded by MGNJPJKJ_01471 or MGNJPJKJ_04691. Rhea 31163.
- (S)-3-hydroxydecanoyl-CoA(4-) <=> trans-dec-2-enoyl-CoA(4-) + H2O in the cytosol. 3-hydroxyacyl-CoA dehydratase (3-hydroxydecanoyl-CoA) (EC 4.2.1.17, 4.2.1.74), encoded by MGNJPJKJ_01471 or MGNJPJKJ_04691. Rhea 31191.
- acetyl-CoA(4-) + ATP(4-) + hydrogencarbonate => ADP(3-) + hydron + malonyl-CoA(5-) + phosphate in the cytosol. acetyl-CoA carboxylase (EC 6.4.1.2), encoded by MGNJPJKJ_01495 and MGNJPJKJ_00471 and MGNJPJKJ_00470 and MGNJPJKJ_03858. Rhea 11308.
- 3-oxotetradecanoyl-CoA(4-) + hydron + NADH(2-) <=> (S)-3-hydroxytetradecanoyl-CoA(4-) + NAD(1-) in the cytosol. 3-hydroxyacyl-CoA dehydrogenase (3-oxotetradecanoyl-CoA) (EC 1.1.1.211, 1.1.1.35), encoded by MGNJPJKJ_04691 or MGNJPJKJ_01471. Rhea 31167.
- 3-oxodecanoyl-CoA(4-) + hydron + NADH(2-) <=> (S)-3-hydroxydecanoyl-CoA(4-) + NAD(1-) in the cytosol. 3-hydroxyacyl-CoA dehydrogenase (3-oxodecanoyl-CoA) (EC 1.1.1.211, 1.1.1.35), encoded by MGNJPJKJ_04691 or MGNJPJKJ_01471. Rhea 31187.
- 3-oxolauroyl-CoA(4-) + hydron + NADH(2-) <=> (S)-3-hydroxylauroyl-CoA(4-) + NAD(1-) in the cytosol. 3-hydroxyacyl-CoA dehydrogenase (3-oxododecanoyl-CoA) (EC 1.1.1.211, 1.1.1.35), encoded by MGNJPJKJ_04691 or MGNJPJKJ_01471. Rhea 31179.
- (S)-3-hydroxylauroyl-CoA(4-) <=> trans-dodec-2-enoyl-CoA(4-) + H2O in the cytosol. 3-hydroxyacyl-CoA dehydratase (3-hydroxydodecanoyl-CoA) (EC 4.2.1.17, 4.2.1.74), encoded by MGNJPJKJ_01471 or MGNJPJKJ_04691. Rhea 31075.
- 3-oxopalmitoyl-CoA(4-) + hydron + NADH(2-) <=> (S)-3-hydroxypalmitoyl-CoA(4-) + NAD(1-) in the cytosol. 3-hydroxyacyl-CoA dehydrogenase (3-oxohexadecanoyl-CoA) (EC 1.1.1.211, 1.1.1.35), encoded by MGNJPJKJ_01471 or MGNJPJKJ_04691. Rhea 31159.
- acetoacetyl-CoA(4-) + hydron + NADH(2-) <=> (S)-3-hydroxybutanoyl-CoA(4-) + NAD(1-) in the cytosol. 3-hydroxyacyl-CoA dehydrogenase (acetoacetyl-CoA) (EC 1.1.1.35), encoded by MGNJPJKJ_04691 or MGNJPJKJ_01471. Rhea 30799.
- (S)-3-hydroxybutanoyl-CoA(4-) <=> crotonoyl-CoA(4-) + H2O in the cytosol. 3-hydroxyacyl-CoA dehydratase (3-hydroxybutanoyl-CoA) (EC 4.2.1.150, 4.2.1.17, 4.2.1.55), encoded by MGNJPJKJ_01471 or MGNJPJKJ_04691. Rhea 26558.
- 3-oxohexanoyl-CoA(4-) + hydron + NADH(2-) <=> (S)-3-hydroxyhexanoyl-CoA(4-) + NAD(1-) in the cytosol. 3-hydroxyacyl-CoA dehydrogenase (3-oxohexanoyl-CoA) (EC 1.1.1.211, 1.1.1.35), encoded by MGNJPJKJ_04691 or MGNJPJKJ_01471. Rhea 31143.
- (S)-3-hydroxyhexanoyl-CoA(4-) <=> H2O + trans-hex-2-enoyl-CoA(4-) in the cytosol. 3-hydroxyacyl-CoA dehydratase (3-hydroxyhexanoyl-CoA) (EC 4.2.1.17, 4.2.1.74), encoded by MGNJPJKJ_01471 or MGNJPJKJ_04691. Rhea 30547.
- 3-oxooctanoyl-CoA(4-) + hydron + NADH(2-) <=> (S)-3-hydroxyoctanoyl-CoA(4-) + NAD(1-) in the cytosol. 3-hydroxyacyl-CoA dehydrogenase (3-oxooctanoyl-CoA) (EC 1.1.1.211, 1.1.1.35), encoded by MGNJPJKJ_04691 or MGNJPJKJ_01471. Rhea 31195.
- (S)-3-hydroxyoctanoyl-CoA(4-) <=> H2O + trans-oct-2-enoyl-CoA(4-) in the cytosol. 3-hydroxyacyl-CoA dehydratase (3-hydroxyoctanoyl-CoA) (EC 4.2.1.17, 4.2.1.74), encoded by MGNJPJKJ_01471 or MGNJPJKJ_04691. Rhea 31199.
- 3-oxooctadecanoyl-CoA(4-) + hydron + NADH(2-) <=> (3S)-3-hydroxyoctadecanoyl-CoA(4-) + NAD(1-) in the cytosol. 3-hydroxyacyl-CoA dehydrogenase (3-oxooctadecanoyl-CoA), peroxisomal (EC 1.1.1.35), encoded by MGNJPJKJ_04691 or MGNJPJKJ_01471. Rhea 78739.
- acetyl-CoA(4-) + myristoyl-CoA(4-) <=> 3-oxopalmitoyl-CoA(4-) + coenzyme A(4-) in the cytosol. acetyl-CoA C-acyltransferase (tetradecanoyl-CoA) (r), encoded by MGNJPJKJ_01470 or MGNJPJKJ_04692. Rhea 18161.
- acetyl-CoA(4-) + butyryl-CoA(4-) <=> 3-oxohexanoyl-CoA(4-) + coenzyme A(4-) in the cytosol. acetyl-CoA C-acyltransferase (butanoyl-CoA) (r) (EC 2.3.1.16, 2.3.1.9), encoded by MGNJPJKJ_01470 or MGNJPJKJ_04692. Rhea 31111.
- acetyl-CoA(4-) + hexanoyl-CoA(4-) <=> 3-oxooctanoyl-CoA(4-) + coenzyme A(4-) in the cytosol. acetyl-CoA C-acyltransferase (hexanoyl-CoA) (r) (EC 2.3.1.9), encoded by MGNJPJKJ_01470 or MGNJPJKJ_04692. Rhea 31203.
- acetyl-CoA(4-) + octanoyl-CoA(4-) <=> 3-oxodecanoyl-CoA(4-) + coenzyme A(4-) in the cytosol. acetyl-CoA C-acyltransferase (octanoyl-CoA) (r) (EC 2.3.1.16, 2.3.1.9), encoded by MGNJPJKJ_01470 or MGNJPJKJ_04692. Rhea 31087.
- acetyl-CoA(4-) + decanoyl-CoA(4-) <=> 3-oxolauroyl-CoA(4-) + coenzyme A(4-) in the cytosol. acetyl-CoA C-acyltransferase (decanoyl-CoA) (r) (EC 2.3.1.9), encoded by MGNJPJKJ_04692 or MGNJPJKJ_01470. Rhea 31183.
- acetyl-CoA(4-) + lauroyl-CoA(4-) <=> 3-oxotetradecanoyl-CoA(4-) + coenzyme A(4-) in the cytosol. acetyl-CoA C-acyltransferase (dodecanoyl-CoA) (r), encoded by MGNJPJKJ_01470 or MGNJPJKJ_04692. Rhea 31091.
- 2 acetyl-CoA(4-) <=> acetoacetyl-CoA(4-) + coenzyme A(4-) in the cytosol. acetyl-CoA C-acetyltransferase (EC 2.3.1.9), encoded by MGNJPJKJ_01583 or MGNJPJKJ_01470 or MGNJPJKJ_04692. Rhea 21036.
- 3-oxooctadecanoyl-CoA(4-) + coenzyme A(4-) <=> acetyl-CoA(4-) + palmitoyl-CoA(4-) in the cytosol. acetyl-CoA acyltransferase (hexadecanoyl-CoA), (r), encoded by MGNJPJKJ_01470 or MGNJPJKJ_04692. Rhea 35279.
- acetyl-CoA(4-) + oxalate(2-) <=> acetate + oxalyl-CoA(5-) in the cytosol. acetyl-CoA:oxalate CoA-transferase, encoded by MGNJPJKJ_01457. Rhea 37883.

Genes: MGNJPJKJ_01471, MGNJPJKJ_04691, MGNJPJKJ_01495, MGNJPJKJ_00471, MGNJPJKJ_00470, MGNJPJKJ_03858, MGNJPJKJ_01470, MGNJPJKJ_04692, MGNJPJKJ_01583, MGNJPJKJ_01457

Subsystem: Membrane Lipid Metabolism